Klebsiella_oxytoca_Metacyc (JunGeng/Microbiota-D3): pyridoxal 5'-phosphate salvage I
Organism: Klebsiella oxytoca
5 reactions and 3 genes.

reaction | equation | compartment | EC | gene rule | PMID
PYRIDOXKIN-RXN: pyridoxal kinase | ATP + pyridoxal => ADP + H+ + pyridoxal 5'-phosphate | system | 2.7.1.35 | WP_009654806.1 or WP_025106636.1 | -
PYRAMKIN-RXN: pyridoxal kinase;pyridoxamine kinase | ATP + pyridoxamine => ADP + H+ + pyridoxamine 5'-phosphate | system | 2.7.1.35 | WP_025106636.1 | -
PMPOXI-RXN: pyridoxamine 5'-phosphate oxidase;pyridoxine-5'-phosphate oxidase;pyridoxiamine 5'- phosphate oxidase | oxygen + pyridoxamine 5'-phosphate + H2O => ammonium + hydrogen peroxide + pyridoxal 5'-phosphate | system | 1.4.3.5 | WP_004851446.1 | -
PNKIN-RXN: pyridoxine kinase;pyridoxal kinase | ATP + pyridoxine => ADP + H+ + pyridoxine 5'-phosphate | system | 2.7.1.35 | WP_025106636.1 | -
PNPOXI-RXN: pyridoxine 5'-phosphate oxidase II;pyridoxine-5'-phosphate oxidase | oxygen + pyridoxine 5'-phosphate => hydrogen peroxide + pyridoxal 5'-phosphate | system | 1.4.3.5 | WP_004851446.1 | -